Tryptophan metabolism in Bacillus cereus BAG4X12 1
Subsystem of AGORA2 Bacillus cereus BAG4X12 1, a genome-scale metabolic model of Bacillus cereus BAG4X12 1, version 2.01. It holds 20 reactions and 44 genes.

- 2 Acetyl-CoA <-> Acetoacetyl-CoA + Coenzyme A in the cytosol. Acetyl Coenzyme A C-Acetyltransferase (EC 2.3.1.9), encoded by IE9_RS25320 or (IE9_RS18765 or IE9_RS16785 or IE9_RS23695) or (WP_000552075.1 or IE9_RS23695 or WP_001078001.1 or WP_001206324.1 or IE9_RS16785 or WP_021727734.1 or IE9_RS18765).
- 2-aminomuconate(2-) + Water + proton + Nicotinamide adenine dinucleotide phosphate - reduced -> 2-oxoadipate(2-) + Nicotinamide adenine dinucleotide phosphate + Ammonium in the cytosol. 2-Aminomuconate Reductase (EC 1.5.1.-), encoded by WP_000259555.1.
- chorismate + L-glutamine -> anthranilate + L-glutamate + proton + Pyruvate in the cytosol. anthranilate synthase (EC 4.1.3.27), encoded by 1053186.3.1021_1.peg or 1053186.3.1022_2.peg.
- anthranilate + 5-Phospho-alpha-D-ribose 1-diphosphate -> Diphosphate + N-(5-Phospho-D-ribosyl)anthranilate in the cytosol. anthranilate phosphoribosyltransferase (EC 2.4.2.18), encoded by 1053186.3.1023_5.peg.
- N-(5-Phospho-D-ribosyl)anthranilate <-> 1-(2-Carboxyphenylamino)-1-deoxy-D-ribulose 5-phosphate in the cytosol. phosphoribosylanthranilate isomerase (EC 5.3.1.24), encoded by 1053186.3.1025_6.peg.
- 1-(2-Carboxyphenylamino)-1-deoxy-D-ribulose 5-phosphate + proton -> C-(3-Indolyl)-glycerol 3-phosphate + Carbon dioxide + Water in the cytosol. indole-3-glycerol-phosphate synthase (EC 4.1.1.48), encoded by 1053186.3.1024_9.peg.
- C-(3-Indolyl)-glycerol 3-phosphate + L-serine -> Glyceraldehyde 3-phosphate + Water + L-tryptophan in the cytosol. tryptophan synthase (indoleglycerol phosphate) (EC 4.2.1.20), encoded by 1053186.3.1026_11.peg or 1053186.3.1027_10.peg.
- C-(3-Indolyl)-glycerol 3-phosphate <-> Glyceraldehyde 3-phosphate + Indole in the cytosol. (1S,2R)-1-C-(indol-3-yl)glycerol 3-phosphate (EC 4.2.1.20), encoded by (IE9_RS05450 and IE9_RS05455) or IE9_RS20995.
- Indole + L-serine -> Water + L-tryptophan in the cytosol. tryptophan synthase (indole) (EC 4.2.1.122, 4.2.1.20), encoded by (IE9_RS05450 and IE9_RS05455) or IE9_RS20995.
- O2 + L-tryptophan -> Carbon dioxide + Water + Indole-3-acetamide in the cytosol. Tryptophan 2-monooxygenase (EC 1.13.12.3), encoded by IE9_RS08915 or IE9_RS08445.
- O2 + L-tryptophan -> N-formyl-L-kynurenine in the cytosol. L-Tryptophan:Oxygen 2, 3-Oxidoreductase (Decyclizing) (EC 1.13.11.11, 1.13.11.52), encoded by (IE9_RS12610 or WP_000661957.1) or (IE9_RS12610 or WP_000661957.1).
- N-formyl-L-kynurenine + Water -> L-kynurenine + Formate + proton in the cytosol. N-Formyl-L-Kynurenine Amidohydrolase (EC 3.5.1.9), encoded by IE9_RS12615.
- chorismate + Ammonium -> anthranilate + Water + proton + Pyruvate in the cytosol. anthranilate synthase 2 (EC 4.1.3.27), encoded by (IE9_RS05430 and IE9_RS05425) or (WP_000312639.1 or IE9_RS10280).
- 5-(beta-Formylethyl)-4,6-dihydroxypicolinate + Water + Nicotinamide adenine dinucleotide phosphate <-> 5-(beta-Carboxyethyl)-4,6-dihydroxypicolinate + 2 proton + Nicotinamide adenine dinucleotide phosphate - reduced in the cytosol. 5-(2-Formylethyl)-4,6-dihydroxypicolinate: NADP+ Oxidoreductase, encoded by WP_000414846.1 or IE9_RS10625 or WP_000591702.1 or IE9_RS17645.
- 5-(beta-Formylethyl)-4,6-dihydroxypicolinate + Water + Nicotinamide adenine dinucleotide <-> 5-(beta-Carboxyethyl)-4,6-dihydroxypicolinate + 2 proton + Nicotinamide adenine dinucleotide - reduced in the cytosol. 5-(2-Formylethyl)-4,6-dihydroxypicolinate: NAD+ Oxidoreductase, encoded by WP_000414846.1 or IE9_RS10625 or WP_000591702.1 or IE9_RS17645.
- 3-Hydroxy-L-glutamate + proton <-> 4-Amino-3-hydroxybutanoate + Carbon dioxide in the cytosol. 3-Hydroxy-L-glutamate 1-carboxy-lyase, encoded by IE9_RS04430 or WP_000747515.1.
- Water + 3-hydroxy-L-kynurenine -> 3-hydroxyanthranilate + L-alanine in the cytosol. 3-Hydroxy-L-Kynurenine Hydrolase (EC 3.7.1.3), encoded by WP_000276294.1 or IE9_RS12620.
- 2 3-hydroxyanthranilate + 4 O2 -> Cinnavalininate + 2 Hydrogen peroxide + 4 proton + 2 superoxide in the cytosol. Catalase (EC 1.11.1.6), encoded by IE9_RS04980 or WP_001005111.1 or IE9_RS13905 or IE9_RS03490 or WP_001069180.1.
- cis,cis-2-amino-3-(3-oxoprop-1-enyl)but-2-enedioate + proton -> 2-aminomuconate 6-semialdehyde(1-) + Carbon dioxide in the cytosol. Picolinic Acid Decarboxylase (EC 4.1.1.45), encoded by WP_000108802.1.
- 5-Methyltetrahydrofolate + Serotonin <-> 5-Methoxytryptamine + proton + 5,6,7,8-Tetrahydrofolate in the cytosol. serotonin O-methyltransferase, encoded by WP_000444386.1 or IE9_RS05285.